One subsystem of AGORA2 Ruminococcus torques ATCC 27756, a genome-scale metabolic model of Ruminococcus torques ATCC 27756, version 2.01: 13 reactions and 16 genes.

1. 2-dehydro-3-deoxy-D-gluconate-6-phosphate, EC 4.1.2.14
   2-Dehydro-3-deoxy-D-gluconate 6-phosphate <=> Glyceraldehyde 3-phosphate + Pyruvate  (cytosol)
   Genes: 411460.6.626_1.peg

2. 2-Deoxy-D-ribose-5-phosphate acetaldehyde-lyase, EC 4.1.2.4
   2-deoxy-D-ribose 5-phosphate(2-) <=> Acetaldehyde + Glyceraldehyde 3-phosphate  (cytosol)
   Genes: 411460.6.peg.989

3. Transketolase, EC 2.2.1.1
   alpha-D-Ribose 5-phosphate + D-xylulose 5-phosphate(2-) <=> Glyceraldehyde 3-phosphate + Sedoheptulose 7-phosphate  (cytosol)
   Genes: 411460.6.2400_44.peg or 411460.6.2401_43.peg

4. Transketolase, EC 2.2.1.1
   D-Erythrose 4-phosphate + D-xylulose 5-phosphate(2-) <=> D-Fructose 6-phosphate + Glyceraldehyde 3-phosphate  (cytosol)
   Genes: 411460.6.2400_44.peg or 411460.6.2401_43.peg

5. ATPSedoheptulose 7-phosphate 1-phosphotransferase, EC 2.7.1.11
   ATP + Sedoheptulose 7-phosphate => ADP + proton + Sedoheptulose 1,7-bisphosphate  (cytosol)
   Genes: 411460.6.peg.1588 or 411460.6.peg.1662 or 411460.6.peg.1881 or 411460.6.peg.2396

6. Sedoheptulose 1,7-bisphosphate D-glyceraldehyde-3-phosphate-lyase, EC 4.1.2.13
   Sedoheptulose 1,7-bisphosphate <=> Dihydroxyacetone phosphate + D-Erythrose 4-phosphate  (cytosol)
   Genes: 411460.6.peg.2026

7. Phosphopentomutase, EC 5.4.2.-, 5.4.2.2, 5.4.2.7
   alpha-D-Ribose 1-phosphate <=> alpha-D-Ribose 5-phosphate  (cytosol)
   Genes: 411460.6.peg.992

8. Phosphoribosylpyrophosphate Synthetase, EC 2.7.6.1
   ATP + alpha-D-Ribose 5-phosphate <=> AMP + proton + 5-Phospho-alpha-D-ribose 1-diphosphate  (cytosol)
   Genes: 411460.6.peg.1147 or 411460.6.peg.1617

9. Ribose-5-Phosphate Isomerase, EC 5.3.1.6
   alpha-D-Ribose 5-phosphate <=> D-ribulose 5-phosphate(2-)  (cytosol)
   Genes: 411460.6.912_40.peg

10. Ribulose 5-Phosphate 3-Epimerase, EC 5.1.3.1
   D-ribulose 5-phosphate(2-) <=> D-xylulose 5-phosphate(2-)  (cytosol)
   Genes: 411460.6.peg.1425 or 411460.6.peg.891

11. L-ribulokinase (L-ribulose), EC 2.7.1.16
   ATP + L-Ribulose => ADP + proton + L-Ribulose 5-phosphate  (cytosol)

12. Xylulokinase, EC 2.7.1.17
   ATP + D-xylulose => ADP + proton + D-xylulose 5-phosphate(2-)  (cytosol)
   Genes: 411460.6.peg.2057

13. 2-Deoxy-D-Ribose 1-Phosphate 1, 5-Phosphomutase Ec:5.4.2.7
   2-Deoxy-D-ribose 1-phosphate <=> 2-deoxy-D-ribose 5-phosphate(2-)  (cytosol)
   Genes: 411460.6.peg.992

Subsystem: Pentose phosphate pathway